Ascorbate and aldarate metabolism in Homo sapiens
Subsystem of blankName (bsc-life/mteapy), a genome-scale metabolic model of Homo sapiens. It holds 15 reactions and 10 genes.

1. MAR06393
   hydroxide + monodehydroascorbate -> dehydroascorbic acid + H2O  (cytosol)
   Evidence: PMID 11160563

2. MAR06394, EC 1.8.5.-
   ascorbate + lipoic acid <-> dehydroascorbic acid + dihydrolipoate  (cytosol)
   Evidence: PMID 11160563

3. MAR06396
   dehydroascorbic acid + H+ + NADPH -> ascorbate + NADP+  (cytosol)
   Genes: GLRX2 or GLRX

4. MAR08619
   ascorbate + 2 H+ + 2 O2- -> dehydroascorbic acid + 2 H2O2  (cytosol)

5. glutathione:dehydroascorbate oxidoreductase (MAR08620)
   dehydroascorbic acid + 2 GSH -> ascorbate + GSSG  (cytosol)

6. L-Dehydroascorbate lactonohydrolase (MAR08621)
   dehydroascorbic acid + H2O -> 2,3-diketo-L-gulonate  (cytosol)

7. MAR08622
   2,3-diketo-L-gulonate + H2O -> CO2 + L-lyxonate  (cytosol)

8. MAR08623
   2,3-diketo-L-gulonate + H2O -> CO2 + L-xylonate  (cytosol)

9. MAR08624
   2,3-diketo-L-gulonate + H2O2 -> 2 H+ + oxalate + threonate  (cytosol)

10. MAR08625
   2,3-diketo-L-gulonate + H2O -> H+ + L-erythrulose + oxalate  (cytosol)

11. MAR06405, EC 3.1.1.13
   H2O + lipoyllysine <-> lipoic acid + lysine  (cytosol)
   Genes: LIPA or CEL
   Evidence: PMID 2502979

12. MAR08345
   D-glucurono-6,3-lactone + H2O <-> glucuronate + H+  (endoplasmic reticulum)

13. L-Gulono-1,4-lactone lactonohydrolase (MAR08346)
   H2O + L-gulono-1,4-lactone <-> H+ + L-gulonate  (endoplasmic reticulum)
   Genes: RGN

14. MAR08348
   D-glucurono-6,3-lactone + H+ + NADPH <-> L-gulono-1,4-lactone + NADP+  (cytosol)

15. D-Glucuronolactone:NAD+ oxidoreductase (MAR08349), EC 1.2.1.3
   D-glucurono-6,3-lactone + 2 H2O + NAD+ -> D-glucarate + 3 H+ + NADH  (cytosol)
   Genes: ALDH3A2 or ALDH2 or ALDH1B1 or ALDH9A1 or ALDH7A1